Glycerophospholipid metabolism in an organism or community that the file does not name
Subsystem of EhellemATCC50504 (maureencarey/paradigm), a genome-scale metabolic model of an organism or community that the file does not name. It holds 37 reactions and 10 genes.
The model file names no subsystems; reactions are grouped by the subsystem or pathway that their identifiers have in BiGG, VMH, KEGG or MetaCyc, so a group may be only a fragment of its pathway.

reaction | equation | compartment | EC | gene rule | PMID
1-octadecanoyl-sn-glycerol 3-phosphate O-acyltransferase (n-C18:0) | 1-octadecanoyl-sn-glycerol 3-phosphate + Octadecanoyl-ACP (n-C18:0ACP) => Acyl carrier protein + 1,2-dioctadecanoyl-sn-glycerol 3-phosphate | cytosol | 2.3.1.51 | EHEL_100320-t26_1-p1 | -
CDP-diacylglycerol synthetase (18:1(9Z)/16:0) | CTP + 3 H+ + 1-(9Z)-octadecenoyl,2-hexadecanoyl-sn-glycerol 3-phosphate => CDP-1-(11Z)-octadecenoyl,2-hexadecanoyl-sn-glycerol + Diphosphate | cytosol | - | EHEL_051370-t26_1-p1 | -
CDP-diacylglycerol: myo-inositol 3-phosphatidyltransferase (18:1(9Z)/16:0) | CDP-1-(11Z)-octadecenoyl,2-hexadecanoyl-sn-glycerol + Myo-Inositol => CMP + 2 H+ + 1-Phosphatidyl-D-myo-inositol (1-(9Z)-octadecenoyl,2-hexadecanoyl, 18:1(9Z)/16:0) | cytosol | - | EHEL_010880-t26_1-p1 | -
Lysophospholipase (18:0) | 1-Acyl-sn-glycero-3-phosphoethanolamine (n-C18:0) + H2O => Sn-Glycero-3-phosphoethanolamine + H+ + Octadecanoate (n-C18:0) | cytosol | - | EHEL_050120-t26_1-p1 | -
Lysophospholipase (18:1(9Z)) | 1-Acyl-sn-glycero-3-phosphoethanolamine (18:1(9Z)) + H2O => Sn-Glycero-3-phosphoethanolamine + H+ + Octadecenoate (18:1(9Z)) | cytosol | - | EHEL_050120-t26_1-p1 | -
1-tetradec-7-enoyl-sn-glycerol 3-phosphate O-acyltransferase (n-C14:1) | 1-tetradec-7-enoyl-sn-glycerol 3-phosphate + Cis-tetradec-7-enoyl-[acyl-carrier protein] (n-C14:1) => Acyl carrier protein + 1,2-ditetradec-7-enoyl-sn-glycerol 3-phosphate | cytosol | 2.3.1.51 | EHEL_100320-t26_1-p1 | -
CDP-diacylglycerol synthetase (n-C14:1) | CTP + H+ + 1,2-ditetradec-7-enoyl-sn-glycerol 3-phosphate => CDP-1,2-ditetradec-7-enoylglycerol + Diphosphate | cytosol | 2.7.7.41 | - | -
Phosphatidylserine syntase (n-C14:1) | CDP-1,2-ditetradec-7-enoylglycerol + L-Serine => CMP + H+ + Phosphatidylserine (ditetradec-7-enoyl, n-C14:1) | cytosol | - | - | -
Phosphatidylserine decarboxylase (n-C14:1) | H+ + Phosphatidylserine (ditetradec-7-enoyl, n-C14:1) => CO2 + Phosphatidylethanolamine (ditetradec-7-enoyl, n-C14:1) | cytosol | - | - | -
Phosphoethanolamine cytidyltransferase | CTP + Ethanolamine phosphate + H+ => CDPethanolamine + Diphosphate | cytosol | 2.7.7.14 | EHEL_110750-t26_1-p1 | -
CDP-ethanolamine: diacylglycerol ethanolamine phosphotransferase (18:0/18:1(9Z)) | 1,2-Diacyl-sn-glycerol (1-octadecanoyl,2-(9Z)-octadecenoyl, 18:0/18:1(9Z)) + CDPethanolamine => CMP + H+ + Phosphatidylethanolamine (18:0/18:1(9Z)) | cytosol | - | EHEL_110490-t26_1-p1 | -
Phospholipase D (18:0/18:1(9Z)) | H2O + Phosphatidylethanolamine (18:0/18:1(9Z)) => Ethanolamine + H+ + 1-octadecanoyl,2-(9Z)-octadecenoyl-sn-glycerol 3-phosphate | cytosol | - | - | -
CDP-ethanolamine: diacylglycerol ethanolamine phosphotransferase (18:1(11Z)/18:1(9Z)) | 1,2-Diacyl-sn-glycerol (1-(11Z)-octadecenoyl,2-(9Z)-octadecenoyl, 18:1(11Z)/18:1(9Z)) + CDPethanolamine => CMP + H+ + Phosphatidylethanolamine (18:1(11Z)/18:1(9Z)) | cytosol | - | EHEL_110490-t26_1-p1 | -
CDP-ethanolamine: diacylglycerol ethanolamine phosphotransferase (18:1(9Z)/18:1(9Z)) | 1,2-Diacyl-sn-glycerol (1,2-di-(9Z)-octadecenoyl, 18:1(9Z)/18:1(9Z)) + CDPethanolamine => CMP + H+ + Phosphatidylethanolamine (18:1(9Z)/18:1(9Z)) | cytosol | - | EHEL_110490-t26_1-p1 | -
1-hexadec-7-enoyl-sn-glycerol 3-phosphate O-acyltransferase (n-C16:1) | 1-hexadec-9-enoyl-sn-glycerol 3-phosphate + Cis-hexadec-9-enoyl-[acyl-carrier protein] (n-C16:1) => Acyl carrier protein + 1,2-dihexadec-9-enoyl-sn-glycerol 3-phosphate | cytosol | 2.3.1.51 | EHEL_100320-t26_1-p1 | -
Choline phosphate cytididyltransferase | Choline phosphate + CTP + H+ => CDPcholine + Diphosphate | cytosol | 2.7.7.15 | EHEL_101630-t26_1-p1 | -
CDP-diacylglycerol synthetase (18:1(11Z)/16:0) | CTP + 3 H+ + 1-(11Z)-octadecenoyl,2-hexadecanoyl-sn-glycerol 3-phosphate => CDP-1-(9Z)-octadecenoyl,2-hexadecanoyl-sn-glycerol + Diphosphate | cytosol | - | EHEL_051370-t26_1-p1 | -
CDP-diacylglycerol: myo-inositol 3-phosphatidyltransferase (18:1(11Z)/16:0) | CDP-1-(9Z)-octadecenoyl,2-hexadecanoyl-sn-glycerol + Myo-Inositol => CMP + 2 H+ + 1-Phosphatidyl-D-myo-inositol (1-(11Z)-octadecenoyl,2-hexadecanoyl, 18:1(11Z)/16:0) | cytosol | - | EHEL_010880-t26_1-p1 | -
Lysophospholipase (18:1(11Z)) | 1-Acyl-sn-glycero-3-phosphoethanolamine (18:1(11Z)) + H2O => Sn-Glycero-3-phosphoethanolamine + H+ + Octadecenoate (n-C18:1) | cytosol | - | EHEL_050120-t26_1-p1 | -
Lysophospholipase (18:2(9Z,12Z)) | 1-Acyl-sn-glycero-3-phosphoethanolamine (18:2(9Z,12Z)) + H2O => Sn-Glycero-3-phosphoethanolamine + H+ + Linoleic acid (all cis C18:2) n-6 | cytosol | - | EHEL_050120-t26_1-p1 | -
1-tetradecanoyl-sn-glycerol 3-phosphate O-acyltransferase (n-C12:0) | 1-dodecanoyl-sn-glycerol 3-phosphate + Dodecanoyl-ACP (n-C12:0ACP) => Acyl carrier protein + 1,2-didodecanoyl-sn-glycerol 3-phosphate | cytosol | 2.3.1.51 | EHEL_100320-t26_1-p1 | -
CDP-diacylglycerol synthetase (n-C12:0) | CTP + H+ + 1,2-didodecanoyl-sn-glycerol 3-phosphate => CDP-1,2-didodecanoylglycerol + Diphosphate | cytosol | 2.7.7.41 | - | -
Phosphatidylserine syntase (n-C12:0) | CDP-1,2-didodecanoylglycerol + L-Serine => CMP + H+ + Phosphatidylserine (didodecanoyl, n-C12:0) | cytosol | 2.7.8.8 | - | -
Phosphatidylserine decarboxylase (n-C12:0) | H+ + Phosphatidylserine (didodecanoyl, n-C12:0) => CO2 + Phosphatidylethanolamine (didodecanoyl, n-C12:0) | cytosol | 4.1.1.65 | - | -
1-tetradecanoyl-sn-glycerol 3-phosphate O-acyltransferase (n-C14:0) | 1-tetradecanoyl-sn-glycerol 3-phosphate + Myristoyl-ACP (n-C14:0ACP) => Acyl carrier protein + 1,2-ditetradecanoyl-sn-glycerol 3-phosphate | cytosol | 2.3.1.51 | EHEL_100320-t26_1-p1 | -
1-hexadecanoyl-sn-glycerol 3-phosphate O-acyltransferase (n-C16:0) | 1-hexadecanoyl-sn-glycerol 3-phosphate + Palmitoyl-ACP (n-C16:0ACP) => Acyl carrier protein + 1,2-dihexadecanoyl-sn-glycerol 3-phosphate | cytosol | 2.3.1.51 | EHEL_100320-t26_1-p1 | -
Phosphatidate phosphatase (n-C16:0) | H2O + 1,2-dihexadecanoyl-sn-glycerol 3-phosphate => 1,2-Diacyl-sn-glycerol (dihexadecanoyl, n-C16:0) + Phosphate | cytosol | 3.1.3.4 | - | -
1-octadec-7-enoyl-sn-glycerol 3-phosphate O-acyltransferase (n-C18:1) | 1-octadec-11-enoyl-sn-glycerol 3-phosphate + Cis-octadec-11-enoyl-[acyl-carrier protein] (n-C18:1) => Acyl carrier protein + 1,2-dioctadec-11-enoyl-sn-glycerol 3-phosphate | cytosol | 2.3.1.51 | EHEL_100320-t26_1-p1 | -
CDP-diacylglycerol synthetase (n-C18:1) | CTP + H+ + 1,2-dioctadec-11-enoyl-sn-glycerol 3-phosphate => CDP-1,2-dioctadec-11-enoylglycerol + Diphosphate | cytosol | 2.7.7.41 | - | -
Phosphatidylserine syntase (n-C18:1) | CDP-1,2-dioctadec-11-enoylglycerol + L-Serine => CMP + H+ + Phosphatidylserine (dioctadec-11-enoyl, n-C18:1) | cytosol | 2.7.8.8 | - | -
Phosphatidylserine decarboxylase (n-C18:1) | H+ + Phosphatidylserine (dioctadec-11-enoyl, n-C18:1) => CO2 + Phosphatidylethanolamine (dioctadec-11-enoyl, n-C18:1) | cytosol | 4.1.1.65 | - | -
Glycerophosphodiester phosphodiesterase (Glycerophosphocholine) | Sn-Glycero-3-phosphocholine + H2O => Choline + Glycerol 3-phosphate + H+ | cytosol | 3.1.4.46, 3.1.4.2 | EHEL_011290-t26_1-p1 | -
Glycerol 3 phosphate dehydrogenase  menaquinone 7 | Glycerol 3-phosphate + Menaquinone 7 => Dihydroxyacetone phosphate + Menaquinol 7 | cytosol | - | EHEL_100880-t26_1-p1 | -
Glycerol 3 phosphate dehydrogenase  NAD | Dihydroxyacetone phosphate + H+ + NADH => Glycerol 3-phosphate + NAD+ | cytosol | 1.1.1.94, 1.1.1.8 | EHEL_050300-t26_1-p1 | -
Diacylglycerol kinase (n-C12:0) | 1 2 Diacyl sn glycerol didodecanoyl n C120 + ATP => ADP + H+ + 1,2-didodecanoyl-sn-glycerol 3-phosphate | cytosol | - | - | -
Diacylglycerol kinase (n-C14:1) | 1 2 Diacyl sn glycerol ditetradec 7 enoyl n C141 + ATP => ADP + H+ + 1,2-ditetradec-7-enoyl-sn-glycerol 3-phosphate | cytosol | - | - | -
Diacylglycerol kinase (n-C18:1) | 1 2 Diacyl sn glycerol dioctadec 11 enoyl n C181 + ATP => ADP + H+ + 1,2-dioctadec-11-enoyl-sn-glycerol 3-phosphate | cytosol | - | - | -